A KEGG organism pathway
Organism: Escherichia coli APEC O1 (APEC) (Prokaryotes > Bacteria > Enterobacteria > Escherichia)
Genes are placed on KEGG's reference pathway by orthology. The organism may not use every step.

Reaction sequence 1
1) Acetyl-[acyl-carrier protein] + Malonyl-[acyl-carrier protein] => Acetoacetyl-[acp]. Acetyl-[acyl-carrier protein] + Malonyl-[acyl-carrier protein] <=> Acetoacetyl-[acp] + CO2 + Acyl-carrier protein (R04355, EC 2.3.1.179, 2.3.1.41). Catalysed by 3-oxoacyl-[acyl-carrier-protein] synthase I: fabB (APECO1_4241); 3-oxoacyl-[acyl-carrier-protein] synthase II: fabF (APECO1_176).
2) Acetoacetyl-[acp] <=> (3R)-3-Hydroxybutanoyl-[acyl-carrier protein]. (3R)-3-Hydroxybutanoyl-[acyl-carrier protein] + NADP+ <=> Acetoacetyl-[acp] + NADPH + H+ (R04533, EC 1.1.1.100). Catalysed by 3-oxoacyl-[acyl-carrier protein] reductase: fabG (APECO1_174).
3) (3R)-3-Hydroxybutanoyl-[acyl-carrier protein] <=> But-2-enoyl-[acyl-carrier protein]. (3R)-3-Hydroxybutanoyl-[acyl-carrier protein] <=> But-2-enoyl-[acyl-carrier protein] + H2O (R04428, EC 4.2.1.59). Catalysed by 3-hydroxyacyl-[acyl-carrier protein] dehydratase / trans-2-decenoyl-[acyl-carrier protein] isomerase: fabA (APECO1_59); 3-hydroxyacyl-[acyl-carrier-protein] dehydratase: fabZ (APECO1_1807).
4) But-2-enoyl-[acyl-carrier protein] <=> Butyryl-[acp]. Butyryl-[acp] + NAD+ <=> But-2-enoyl-[acyl-carrier protein] + NADH + H+ (R04429, EC 1.3.1.9). Catalysed by enoyl-[acyl-carrier protein] reductase I: fabI (APECO1_447). Alternatively: Butyryl-[acp] + NADP+ <=> But-2-enoyl-[acyl-carrier protein] + NADPH + H+ (R04430, EC 1.3.1.10). Catalysed by enoyl-[acyl-carrier protein] reductase I: fabI.
5) Butyryl-[acp] + Malonyl-[acyl-carrier protein] => 3-Oxohexanoyl-[acp]. Butyryl-[acp] + Malonyl-[acyl-carrier protein] <=> 3-Oxohexanoyl-[acp] + CO2 + Acyl-carrier protein (R04952, EC 2.3.1.179, 2.3.1.41). Catalysed by 3-oxoacyl-[acyl-carrier-protein] synthase I: fabB; 3-oxoacyl-[acyl-carrier-protein] synthase II: fabF.
6) 3-Oxohexanoyl-[acp] <=> (3R)-3-Hydroxyhexanoyl-[acyl-carrier protein]. (3R)-3-Hydroxyhexanoyl-[acyl-carrier protein] + NADP+ <=> 3-Oxohexanoyl-[acp] + NADPH + H+ (R04953, EC 1.1.1.100). Catalysed by 3-oxoacyl-[acyl-carrier protein] reductase: fabG.
7) (3R)-3-Hydroxyhexanoyl-[acyl-carrier protein] <=> trans-Hex-2-enoyl-[acp]. (3R)-3-Hydroxyhexanoyl-[acyl-carrier protein] <=> trans-Hex-2-enoyl-[acp] + H2O (R04954, EC 4.2.1.59). Catalysed by 3-hydroxyacyl-[acyl-carrier protein] dehydratase / trans-2-decenoyl-[acyl-carrier protein] isomerase: fabA; 3-hydroxyacyl-[acyl-carrier-protein] dehydratase: fabZ.
8) trans-Hex-2-enoyl-[acp] <=> Hexanoyl-[acp]. Hexanoyl-[acp] + NAD+ <=> trans-Hex-2-enoyl-[acp] + NADH + H+ (R04955, EC 1.3.1.9). Catalysed by enoyl-[acyl-carrier protein] reductase I: fabI. Alternatively: Hexanoyl-[acp] + NADP+ <=> trans-Hex-2-enoyl-[acp] + NADPH + H+ (R04956, EC 1.3.1.10). Catalysed by enoyl-[acyl-carrier protein] reductase I: fabI.
9) Hexanoyl-[acp] + Malonyl-[acyl-carrier protein] => 3-Oxooctanoyl-[acp]. Hexanoyl-[acp] + Malonyl-[acyl-carrier protein] <=> 3-Oxooctanoyl-[acp] + CO2 + Acyl-carrier protein (R04957, EC 2.3.1.179, 2.3.1.41). Catalysed by 3-oxoacyl-[acyl-carrier-protein] synthase I: fabB; 3-oxoacyl-[acyl-carrier-protein] synthase II: fabF.
10) 3-Oxooctanoyl-[acp] <=> (3R)-3-Hydroxyoctanoyl-[acyl-carrier protein]. (3R)-3-Hydroxyoctanoyl-[acyl-carrier protein] + NADP+ <=> 3-Oxooctanoyl-[acp] + NADPH + H+ (R04536, EC 1.1.1.100). Catalysed by 3-oxoacyl-[acyl-carrier protein] reductase: fabG.
11) (3R)-3-Hydroxyoctanoyl-[acyl-carrier protein] <=> trans-Oct-2-enoyl-[acp]. (3R)-3-Hydroxyoctanoyl-[acyl-carrier protein] <=> trans-Oct-2-enoyl-[acp] + H2O (R04537, EC 4.2.1.59). Catalysed by 3-hydroxyacyl-[acyl-carrier protein] dehydratase / trans-2-decenoyl-[acyl-carrier protein] isomerase: fabA; 3-hydroxyacyl-[acyl-carrier-protein] dehydratase: fabZ.
12) trans-Oct-2-enoyl-[acp] <=> Octanoyl-[acp]. Octanoyl-[acp] + NAD+ <=> trans-Oct-2-enoyl-[acp] + NADH + H+ (R04958, EC 1.3.1.9). Catalysed by enoyl-[acyl-carrier protein] reductase I: fabI. Alternatively: Octanoyl-[acp] + NADP+ <=> trans-Oct-2-enoyl-[acp] + NADPH + H+ (R04959, EC 1.3.1.10). Catalysed by enoyl-[acyl-carrier protein] reductase I: fabI.
13) Octanoyl-[acp] + Malonyl-[acyl-carrier protein] => 3-Oxodecanoyl-[acp]. Octanoyl-[acp] + Malonyl-[acyl-carrier protein] <=> 3-Oxodecanoyl-[acp] + CO2 + Acyl-carrier protein (R04960, EC 2.3.1.179, 2.3.1.41). Catalysed by 3-oxoacyl-[acyl-carrier-protein] synthase I: fabB; 3-oxoacyl-[acyl-carrier-protein] synthase II: fabF.
14) 3-Oxodecanoyl-[acp] <=> (3R)-3-Hydroxydecanoyl-[acyl-carrier protein]. (3R)-3-Hydroxydecanoyl-[acyl-carrier protein] + NADP+ <=> 3-Oxodecanoyl-[acp] + NADPH (R04534, EC 1.1.1.100). Catalysed by 3-oxoacyl-[acyl-carrier protein] reductase: fabG.
15) (3R)-3-Hydroxydecanoyl-[acyl-carrier protein] <=> trans-Dec-2-enoyl-[acp]. (3R)-3-Hydroxydecanoyl-[acyl-carrier protein] <=> trans-Dec-2-enoyl-[acp] + H2O (R04535, EC 4.2.1.59). Catalysed by 3-hydroxyacyl-[acyl-carrier protein] dehydratase / trans-2-decenoyl-[acyl-carrier protein] isomerase: fabA; 3-hydroxyacyl-[acyl-carrier-protein] dehydratase: fabZ.
16) trans-Dec-2-enoyl-[acp] <=> Decanoyl-[acp]. Decanoyl-[acp] + NAD+ <=> trans-Dec-2-enoyl-[acp] + NADH + H+ (R04961, EC 1.3.1.9). Catalysed by enoyl-[acyl-carrier protein] reductase I: fabI. Alternatively: Decanoyl-[acp] + NADP+ <=> trans-Dec-2-enoyl-[acp] + NADPH + H+ (R04962, EC 1.3.1.10). Catalysed by enoyl-[acyl-carrier protein] reductase I: fabI.
17) Decanoyl-[acp] + Malonyl-[acyl-carrier protein] => 3-Oxododecanoyl-[acp]. Decanoyl-[acp] + Malonyl-[acyl-carrier protein] <=> 3-Oxododecanoyl-[acp] + CO2 + Acyl-carrier protein (R04963, EC 2.3.1.179, 2.3.1.41). Catalysed by 3-oxoacyl-[acyl-carrier-protein] synthase I: fabB; 3-oxoacyl-[acyl-carrier-protein] synthase II: fabF.
18) 3-Oxododecanoyl-[acp] <=> (3R)-3-Hydroxydodecanoyl-[acyl-carrier protein]. (3R)-3-Hydroxydodecanoyl-[acyl-carrier protein] + NADP+ <=> 3-Oxododecanoyl-[acp] + NADPH + H+ (R04964, EC 1.1.1.100). Catalysed by 3-oxoacyl-[acyl-carrier protein] reductase: fabG.
19) (3R)-3-Hydroxydodecanoyl-[acyl-carrier protein] <=> trans-Dodec-2-enoyl-[acp]. (3R)-3-Hydroxydodecanoyl-[acyl-carrier protein] <=> trans-Dodec-2-enoyl-[acp] + H2O (R04965, EC 4.2.1.59). Catalysed by 3-hydroxyacyl-[acyl-carrier protein] dehydratase / trans-2-decenoyl-[acyl-carrier protein] isomerase: fabA; 3-hydroxyacyl-[acyl-carrier-protein] dehydratase: fabZ.
20) trans-Dodec-2-enoyl-[acp] <=> Dodecanoyl-[acyl-carrier protein]. Dodecanoyl-[acyl-carrier protein] + NAD+ <=> trans-Dodec-2-enoyl-[acp] + NADH + H+ (R04724, EC 1.3.1.9). Catalysed by enoyl-[acyl-carrier protein] reductase I: fabI. Alternatively: Dodecanoyl-[acyl-carrier protein] + NADP+ <=> trans-Dodec-2-enoyl-[acp] + NADPH + H+ (R04725, EC 1.3.1.10). Catalysed by enoyl-[acyl-carrier protein] reductase I: fabI.
21) Dodecanoyl-[acyl-carrier protein] + Malonyl-[acyl-carrier protein] => 3-Oxotetradecanoyl-[acp]. Dodecanoyl-[acyl-carrier protein] + Malonyl-[acyl-carrier protein] <=> 3-Oxotetradecanoyl-[acp] + CO2 + Acyl-carrier protein (R04726, EC 2.3.1.179, 2.3.1.41). Catalysed by 3-oxoacyl-[acyl-carrier-protein] synthase I: fabB; 3-oxoacyl-[acyl-carrier-protein] synthase II: fabF.
22) 3-Oxotetradecanoyl-[acp] <=> (3R)-3-Hydroxytetradecanoyl-[acyl-carrier protein]. (3R)-3-Hydroxytetradecanoyl-[acyl-carrier protein] + NADP+ <=> 3-Oxotetradecanoyl-[acp] + NADPH + H+ (R04566, EC 1.1.1.100). Catalysed by 3-oxoacyl-[acyl-carrier protein] reductase: fabG.
23) (3R)-3-Hydroxytetradecanoyl-[acyl-carrier protein] <=> trans-Tetradec-2-enoyl-[acp]. (3R)-3-Hydroxytetradecanoyl-[acyl-carrier protein] <=> trans-Tetradec-2-enoyl-[acp] + H2O (R04568, EC 4.2.1.59). Catalysed by 3-hydroxyacyl-[acyl-carrier protein] dehydratase / trans-2-decenoyl-[acyl-carrier protein] isomerase: fabA; 3-hydroxyacyl-[acyl-carrier-protein] dehydratase: fabZ.
24) trans-Tetradec-2-enoyl-[acp] <=> Tetradecanoyl-[acp]. Tetradecanoyl-[acp] + NAD+ <=> trans-Tetradec-2-enoyl-[acp] + NADH + H+ (R04966, EC 1.3.1.9). Catalysed by enoyl-[acyl-carrier protein] reductase I: fabI. Alternatively: Tetradecanoyl-[acp] + NADP+ <=> trans-Tetradec-2-enoyl-[acp] + NADPH + H+ (R04967, EC 1.3.1.10). Catalysed by enoyl-[acyl-carrier protein] reductase I: fabI.
25) Tetradecanoyl-[acp] + Malonyl-[acyl-carrier protein] => 3-Oxohexadecanoyl-[acp]. Tetradecanoyl-[acp] + Malonyl-[acyl-carrier protein] <=> 3-Oxohexadecanoyl-[acp] + CO2 + Acyl-carrier protein (R04968, EC 2.3.1.179, 2.3.1.41). Catalysed by 3-oxoacyl-[acyl-carrier-protein] synthase I: fabB; 3-oxoacyl-[acyl-carrier-protein] synthase II: fabF.
26) 3-Oxohexadecanoyl-[acp] <=> (3R)-3-Hydroxypalmitoyl-[acyl-carrier protein]. (3R)-3-Hydroxypalmitoyl-[acyl-carrier protein] + NADP+ <=> 3-Oxohexadecanoyl-[acp] + NADPH + H+ (R04543, EC 1.1.1.100). Catalysed by 3-oxoacyl-[acyl-carrier protein] reductase: fabG.
27) (3R)-3-Hydroxypalmitoyl-[acyl-carrier protein] <=> trans-Hexadec-2-enoyl-[acp]. (3R)-3-Hydroxypalmitoyl-[acyl-carrier protein] <=> trans-Hexadec-2-enoyl-[acp] + H2O (R04544, EC 4.2.1.59). Catalysed by 3-hydroxyacyl-[acyl-carrier protein] dehydratase / trans-2-decenoyl-[acyl-carrier protein] isomerase: fabA; 3-hydroxyacyl-[acyl-carrier-protein] dehydratase: fabZ.
28) trans-Hexadec-2-enoyl-[acp] <=> Hexadecanoyl-[acp]. Hexadecanoyl-[acp] + NAD+ <=> trans-Hexadec-2-enoyl-[acp] + NADH + H+ (R04969, EC 1.3.1.9). Catalysed by enoyl-[acyl-carrier protein] reductase I: fabI. Alternatively: Hexadecanoyl-[acp] + NADP+ <=> trans-Hexadec-2-enoyl-[acp] + NADPH + H+ (R04970, EC 1.3.1.10). Catalysed by enoyl-[acyl-carrier protein] reductase I: fabI.

Reaction sequence 2 (genes listed for only part of it)
1) Acetyl-CoA <=> Malonyl-CoA. ATP + Acetyl-CoA + HCO3- <=> ADP + Orthophosphate + Malonyl-CoA (R00742, EC 6.4.1.2). Catalysed by acetyl-CoA carboxylase, biotin carboxylase subunit: accC (APECO1_3190); acetyl-CoA carboxylase carboxyl transferase subunit alpha: accA (APECO1_1802); acetyl-CoA carboxylase carboxyl transferase subunit beta: accD (APECO1_4248); acetyl-CoA carboxylase biotin carboxyl carrier protein: accB (APECO1_3191).
2) Malonyl-CoA => Malonyl-[acyl-carrier protein]. Malonyl-CoA + Acyl-carrier protein <=> CoA + Malonyl-[acyl-carrier protein] (R01626, EC 2.3.1.39). Catalysed by [acyl-carrier-protein] S-malonyltransferase: fabD (APECO1_173).
3) From the substrate of step 1: Acetyl-CoA => Acetyl-[acyl-carrier protein]. Reaction R01624. No gene is listed for this step.
4) Acetyl-[acyl-carrier protein] + Malonyl-[acyl-carrier protein] => Acetoacetyl-[acp]. Reaction R04355 (fabB, fabF), as in step 1 of reaction sequence 1.
* Alternative to steps 3-4: Acetyl-CoA + Malonyl-[acyl-carrier protein] => Acetoacetyl-[acp]. Acetyl-CoA + Malonyl-[acyl-carrier protein] <=> Acetoacetyl-[acp] + CoA + CO2 (R10707, EC 2.3.1.180). Catalysed by 3-oxoacyl-[acyl-carrier-protein] synthase III: fabH (APECO1_172).

Further reactions
* Hexadecanoic acid => Palmitoyl-CoA. ATP + Hexadecanoic acid + CoA <=> AMP + Palmitoyl-CoA + Diphosphate (R01280, EC 6.2.1.3). Catalysed by long-chain-fatty-acid---CoA ligase: fadD (APECO1_863).
* Acyl-[acyl-carrier protein] + Malonyl-[acyl-carrier protein] => 3-Oxoacyl-[acyl-carrier protein]. Acyl-[acyl-carrier protein] + Malonyl-[acyl-carrier protein] <=> 3-Oxoacyl-[acyl-carrier protein] + CO2 + Acyl-carrier protein (R02768, EC 2.3.1.179, 2.3.1.41). Catalysed by 3-oxoacyl-[acyl-carrier-protein] synthase I: fabB; 3-oxoacyl-[acyl-carrier-protein] synthase II: fabF.
* 3-Oxoacyl-[acyl-carrier protein] <=> (3R)-3-Hydroxyacyl-[acyl-carrier protein]. (3R)-3-Hydroxyacyl-[acyl-carrier protein] + NADP+ <=> 3-Oxoacyl-[acyl-carrier protein] + NADPH + H+ (R02767, EC 1.1.1.100). Catalysed by 3-oxoacyl-[acyl-carrier protein] reductase: fabG.
* (3R)-3-Hydroxyacyl-[acyl-carrier protein] <=> trans-2,3-Dehydroacyl-[acyl-carrier protein]. (3R)-3-Hydroxyacyl-[acyl-carrier protein] <=> trans-2,3-Dehydroacyl-[acyl-carrier protein] + H2O (R10208, EC 4.2.1.59). Catalysed by 3-hydroxyacyl-[acyl-carrier protein] dehydratase / trans-2-decenoyl-[acyl-carrier protein] isomerase: fabA; 3-hydroxyacyl-[acyl-carrier-protein] dehydratase: fabZ.
* trans-2,3-Dehydroacyl-[acyl-carrier protein] <=> Acyl-[acyl-carrier protein]. Acyl-[acyl-carrier protein] + NAD+ <=> trans-2,3-Dehydroacyl-[acyl-carrier protein] + NADH + H+ (R01403, EC 1.3.1.9). Catalysed by enoyl-[acyl-carrier protein] reductase I: fabI.
* trans-2,3-Dehydroacyl-[acyl-carrier protein] <=> Acyl-[acyl-carrier protein]. Acyl-[acyl-carrier protein] + NADP+ <=> trans-2,3-Dehydroacyl-[acyl-carrier protein] + NADPH + H+ (R01404, EC 1.3.1.10). Catalysed by enoyl-[acyl-carrier protein] reductase I: fabI.
* Hexadecanoyl-[acp] + Malonyl-[acyl-carrier protein] => 3-Oxostearoyl-[acp]. Hexadecanoyl-[acp] + Malonyl-[acyl-carrier protein] <=> 3-Oxostearoyl-[acp] + Acyl-carrier protein + CO2 (R07762, EC 2.3.1.179, 2.3.1.41). Catalysed by 3-oxoacyl-[acyl-carrier-protein] synthase I: fabB; 3-oxoacyl-[acyl-carrier-protein] synthase II: fabF.
* 3-Oxostearoyl-[acp] <=> (3R)-3-Hydroxyoctadecanoyl-[acyl-carrier protein]. 3-Oxostearoyl-[acp] + NADPH + H+ <=> (3R)-3-Hydroxyoctadecanoyl-[acyl-carrier protein] + NADP+ (R07763, EC 1.1.1.100). Catalysed by 3-oxoacyl-[acyl-carrier protein] reductase: fabG.
* (3R)-3-Hydroxyoctadecanoyl-[acyl-carrier protein] <=> (2E)-Octadecenoyl-[acp]. (3R)-3-Hydroxyoctadecanoyl-[acyl-carrier protein] <=> (2E)-Octadecenoyl-[acp] + H2O (R07764, EC 2.3.1.-, 4.2.1.-). Catalysed by 3-hydroxyacyl-[acyl-carrier-protein] dehydratase: fabZ.
* (2E)-Octadecenoyl-[acp] <=> Octadecanoyl-[acyl-carrier protein]. (2E)-Octadecenoyl-[acp] + NADH + H+ <=> Octadecanoyl-[acyl-carrier protein] + NAD+ (R07765, EC 1.3.1.9). Catalysed by enoyl-[acyl-carrier protein] reductase I: fabI.
* trans-Dec-2-enoyl-[acp] <=> cis-Dec-3-enoyl-[acp] (R07639, EC 5.3.3.14). Catalysed by 3-hydroxyacyl-[acyl-carrier protein] dehydratase / trans-2-decenoyl-[acyl-carrier protein] isomerase: fabA.
* Long-chain fatty acid => Long-chain acyl-CoA. ATP + Long-chain fatty acid + CoA <=> AMP + Diphosphate + Long-chain acyl-CoA (R00390, EC 6.2.1.3). Catalysed by long-chain-fatty-acid---CoA ligase: fadD.

Compounds on the reference map, across all species
Acetyl-CoA; Malonyl-CoA; Acyl-carrier protein; Hexadecanoic acid; (9Z)-Octadecenoic acid; Oleoyl-[acyl-carrier protein]; Malonyl-[acyl-carrier protein]; Octadecanoic acid; Decanoic acid; Dodecanoic acid; Acetyl-[acyl-carrier protein]; Octadecanoyl-[acyl-carrier protein]; But-2-enoyl-[acyl-carrier protein]; Carboxybiotin-carboxyl-carrier protein; (3R)-3-Hydroxybutanoyl-[acyl-carrier protein]; (3R)-3-Hydroxydecanoyl-[acyl-carrier protein]; (3R)-3-Hydroxyoctanoyl-[acyl-carrier protein]; (3R)-3-Hydroxypalmitoyl-[acyl-carrier protein]; (3R)-3-Hydroxytetradecanoyl-[acyl-carrier protein]; Dodecanoyl-[acyl-carrier protein]; Acetoacetyl-[acp]; Butyryl-[acp]; 3-Oxohexanoyl-[acp]; (3R)-3-Hydroxyhexanoyl-[acyl-carrier protein]; trans-Hex-2-enoyl-[acp]; Hexanoyl-[acp]; 3-Oxooctanoyl-[acp]; trans-Oct-2-enoyl-[acp]; Octanoyl-[acp]; 3-Oxodecanoyl-[acp]; trans-Dec-2-enoyl-[acp]; Decanoyl-[acp]; 3-Oxododecanoyl-[acp]; (3R)-3-Hydroxydodecanoyl-[acyl-carrier protein]; trans-Dodec-2-enoyl-[acp]; 3-Oxotetradecanoyl-[acp]; trans-Tetradec-2-enoyl-[acp]; Tetradecanoyl-[acp]; 3-Oxohexadecanoyl-[acp]; trans-Hexadec-2-enoyl-[acp]; Hexadecanoyl-[acp]; Holo-[carboxylase]; Octanoic acid; Tetradecanoic acid; (9Z)-Hexadecenoic acid; 3-Oxostearoyl-[acp]; (3R)-3-Hydroxyoctadecanoyl-[acyl-carrier protein]; (2E)-Octadecenoyl-[acp]; Hexadecenoyl-[acyl-carrier protein]

Name of this pathway: Fatty acid biosynthesis - Escherichia coli APEC O1 (APEC)
KEGG pathway ecv00061
Class: Metabolism > Lipid metabolism

Modules complete in this genome
* beta-Oxidation, acyl-CoA synthesis (M00086)
* Fatty acid biosynthesis, initiation (M00082)
* Fatty acid biosynthesis, elongation (M00083)
